AGORA2 Campylobacter subantarcticus LMG 24374: Glycerophospholipid metabolism
Organism: Campylobacter subantarcticus LMG 24374
126 reactions and 13 genes.

1. S-adenosylhomocysteine nucleosidase (AHCYSNS), EC 3.2.2.9
   S-Adenosyl-L-homocysteine + H2O -> Adenine + S-Ribosyl-L-homocysteine  (cytosol)

2. 14-methyl-hexa-decanoyl-ACP[acyl-carrier-protein] transferase (AIHPDCOATA), EC 2.3.1.180
   14-methyl-hexa-decanoyl-ACP + CoA <-> acyl carrier protein + fa12coa,Anteiso-C17:0 CoA Anteisoheptadecanoyl-CoA  (cytosol)
   Genes: CSUB8521_RS01040

3. 2-methylbutanoyl-CoA[acyl-carrier-protein] transferase (2MBCOATA), EC 2.3.1.180
   2-methylbutanoyl-CoA(4-) + acyl carrier protein <-> 2-methylbutanoyl-ACP,2-methylbutyryl-ACP + CoA  (cytosol)
   Genes: CSUB8521_RS01040

4. 12-methyl-tetra-decanoyl-ACP[acyl-carrier-protein] transferase (AIPDCOATA), EC 2.3.1.180
   12-methyl-tetra-decanoyl-ACP + CoA <-> acyl carrier protein + fa4coa,Anteiso-C15:0 CoA Anteisopentadecanoyl-CoA  (cytosol)
   Genes: CSUB8521_RS01040

5. 2-methylpropionyl-CoA[acyl-carrier-protein] transferase (IBCOATA), EC 2.3.1.180
   acyl carrier protein + isobutyryl-CoA(4-) <-> 2-methylpropionyl-ACP,isobutyryl-ACP + CoA  (cytosol)
   Genes: CSUB8521_RS01040

6. 14-methyl-pentadecanoyl-ACP[acyl-carrier-protein] transferase (IHDCOATA), EC 2.3.1.180
   14-methyl-pentadecanoyl-ACP + CoA <-> acyl carrier protein + fa6coa,Iso-C16:0 CoA Isohexadecanoyl-CoA  (cytosol)
   Genes: CSUB8521_RS01040

7. 15-methyl-hexa-decanoyl-ACP[acyl-carrier-protein] transferase (IHPDCOATA), EC 2.3.1.180
   15-methyl-hexa-decanoyl-ACP + CoA <-> acyl carrier protein + fa11coa, Iso-C17:0 CoA Isoheptadecanoyl-CoA  (cytosol)
   Genes: CSUB8521_RS01040

8. 13-methyl-tetra-decanoyl-ACP[acyl-carrier-protein] transferase (IPDCOATA), EC 2.3.1.180
   13-methyl-tetra-decanoyl-ACP + CoA <-> acyl carrier protein + fa3coa,Iso-C15:0 CoA Isopentadecanoyl-CoA  (cytosol)
   Genes: CSUB8521_RS01040

9. 12-methyl-tridecanoyl-ACP[acyl-carrier-protein] transferase (ITDCOATA), EC 2.3.1.180
   12-methyl-tridecanoyl-ACP + CoA <-> acyl carrier protein + fa1coa,Iso-C14:0 CoA Isotetradecanoyl-CoA  (cytosol)
   Genes: CSUB8521_RS01040

10. 3-methylbutanoyl-CoA[acyl-carrier-protein] transferase (IVCOATA), EC 2.3.1.180
   acyl carrier protein + Isovaleryl-CoA <-> 3-methylbutanoyl-ACP,isovaleryl-ACP + CoA  (cytosol)
   Genes: CSUB8521_RS01040

11. hexadecanoyl-ACP[acyl-carrier-protein] transferase (PMTCOATA), EC 2.3.1.180
   CoA + Palmitoyl-ACP (n-C16:0ACP) <-> acyl carrier protein + Palmitoyl-CoA (n-C16:0CoA)  (cytosol)
   Genes: CSUB8521_RS01040

12. stearyl-ACP[acyl-carrier-protein] transferase (STCOATA), EC 2.3.1.180
   CoA + Octadecanoyl-ACP (n-C18:0ACP) <-> acyl carrier protein + Stearoyl-CoA (n-C18:0CoA)  (cytosol)
   Genes: CSUB8521_RS01040

13. tetradecanoyl-ACP[acyl-carrier-protein] transferase (TDCOATA), EC 2.3.1.180
   CoA + Myristoyl-ACP (n-C14:0ACP) <-> acyl carrier protein + Tetradecanoyl-CoA (n-C14:0CoA)  (cytosol)
   Genes: CSUB8521_RS01040

14. myristoyl-1-acylglycerol-3-phosphate O-acyltransferase (ACOAAGPAT140), EC 2.3.1.51
   1-tetradecanoyl-sn-glycerol 3-phosphate + Tetradecanoyl-CoA (n-C14:0CoA) -> CoA + 1,2-ditetradecanoyl-sn-glycerol 3-phosphate  (cytosol)
   Genes: CSUB8521_RS03760

15. CDP-diacylglycerol synthetase (n-C14:0) (DASYN140), EC 2.7.7.41
   CTP + H+ + 1,2-ditetradecanoyl-sn-glycerol 3-phosphate -> CDP-1,2-ditetradecanoylglycerol + Diphosphate  (cytosol)
   Genes: CSUB8521_RS08740

16. Phosphatidylglycerol synthase (n-C14:0) (PGSA140), EC 2.7.8.5
   CDP-1,2-ditetradecanoylglycerol + Glycerol 3-phosphate -> CMP + H+ + Phosphatidylglycerophosphate (ditetradecanoyl, n-C14:0)  (cytosol)
   Genes: CSUB8521_RS03315

17. phosphatidylglycerol phosphate phosphatase (n-C14:0) (PGPP140), EC 3.1.3.27
   H2O + Phosphatidylglycerophosphate (ditetradecanoyl, n-C14:0) -> Phosphatidylglycerol (ditetradecanoyl, n-C14:0) + phosphate  (cytosol)
   Genes: CSUB8521_RS01250

18. Phosphatidylserine syntase (n-C14:0) (PSSA140), EC 2.7.8.8
   CDP-1,2-ditetradecanoylglycerol + L-serine -> CMP + H+ + phosphatidylserine (ditetradecanoyl, n-C14:0)  (cytosol)
   Genes: CSUB8521_RS07270

19. Phosphatidylserine decarboxylase (n-C14:0) (PSD140), EC 4.1.1.65
   H+ + phosphatidylserine (ditetradecanoyl, n-C14:0) -> CO2 + phosphatidylethanolamine (ditetradecanoyl, n-C14:0)  (cytosol)
   Genes: CSUB8521_RS03050

20. stearoyl-1-acylglycerol-3-phosphate O-acyltransferase (ACOAAGPAT180), EC 2.3.1.51
   1-octadecanoyl-sn-glycerol 3-phosphate + Stearoyl-CoA (n-C18:0CoA) -> CoA + 1,2-dioctadecanoyl-sn-glycerol 3-phosphate  (cytosol)
   Genes: CSUB8521_RS03760

21. CDP-diacylglycerol synthetase (n-C18:0) (DASYN180), EC 2.7.7.41
   CTP + H+ + 1,2-dioctadecanoyl-sn-glycerol 3-phosphate -> CDP-1,2-dioctadecanoylglycerol + Diphosphate  (cytosol)
   Genes: CSUB8521_RS08740

22. Phosphatidylglycerol synthase (n-C18:0) (PGSA180), EC 2.7.8.5
   CDP-1,2-dioctadecanoylglycerol + Glycerol 3-phosphate -> CMP + H+ + Phosphatidylglycerophosphate (dioctadecanoyl, n-C18:0)  (cytosol)
   Genes: CSUB8521_RS03315

23. phosphatidylglycerol phosphate phosphatase (n-C18:0) (PGPP180), EC 3.1.3.27
   H2O + Phosphatidylglycerophosphate (dioctadecanoyl, n-C18:0) -> Phosphatidylglycerol (dioctadecanoyl, n-C18:0) + phosphate  (cytosol)
   Genes: CSUB8521_RS01250

24. stearoyl-cardiolipin synthase (CLPNS180), EC 2.7.8.-
   2 Phosphatidylglycerol (dioctadecanoyl, n-C18:0) <-> cardiolipin (tetraoctadecanoyl, n-C18:0) + Glycerol  (cytosol)

25. anteisoheptadecanoyl-cardiolipin synthase (CLPNSAI17), EC 2.7.8.-
   2 Phosphatidylglycerol (14-methyl-hexadecanoyl, anteiso-C17) <-> cardiolipin (14-methyl-hexadecanoyl, anteiso-C17) + Glycerol  (cytosol)

26. isoheptadecanoyl-cardiolipin synthase (CLPNSI17), EC 2.7.8.-
   2 Phosphatidylglycerol (15-methyl-hexadecanoyl, iso-C17) <-> cardiolipin (15-methyl-hexadecanoyl, iso-C17) + Glycerol  (cytosol)

27. Phosphatidylserine syntase (n-C18:0) (PSSA180), EC 2.7.8.8
   CDP-1,2-dioctadecanoylglycerol + L-serine -> CMP + H+ + phosphatidylserine (dioctadecanoyl, n-C18:0)  (cytosol)
   Genes: CSUB8521_RS07270

28. Phosphatidylserine decarboxylase (n-C18:0) (PSD180), EC 4.1.1.65
   H+ + phosphatidylserine (dioctadecanoyl, n-C18:0) -> CO2 + phosphatidylethanolamine (dioctadecanoyl, n-C18:0)  (cytosol)
   Genes: CSUB8521_RS03050

29. palmitoyl-1-acylglycerol-3-phosphate O-acyltransferase (ACOAAGPAT160), EC 2.3.1.51
   1-hexadecanoyl-sn-glycerol 3-phosphate + Palmitoyl-CoA (n-C16:0CoA) -> CoA + 1,2-dihexadecanoyl-sn-glycerol 3-phosphate  (cytosol)
   Genes: CSUB8521_RS03760

30. CDP-diacylglycerol synthetase (n-C16:0) (DASYN160), EC 2.7.7.41
   CTP + H+ + 1,2-dihexadecanoyl-sn-glycerol 3-phosphate -> CDP-1,2-dihexadecanoylglycerol + Diphosphate  (cytosol)
   Genes: CSUB8521_RS08740

31. Phosphatidylglycerol synthase (n-C16:0) (PGSA160), EC 2.7.8.5
   CDP-1,2-dihexadecanoylglycerol + Glycerol 3-phosphate -> CMP + H+ + Phosphatidylglycerophosphate (dihexadecanoyl, n-C16:0)  (cytosol)
   Genes: CSUB8521_RS03315

32. phosphatidylglycerol phosphate phosphatase (n-C16:0) (PGPP160), EC 3.1.3.27
   H2O + Phosphatidylglycerophosphate (dihexadecanoyl, n-C16:0) -> Phosphatidylglycerol (dihexadecanoyl, n-C16:0) + phosphate  (cytosol)
   Genes: CSUB8521_RS01250

33. Phosphatidylserine syntase (n-C16:0) (PSSA160), EC 2.7.8.8
   CDP-1,2-dihexadecanoylglycerol + L-serine -> CMP + H+ + phosphatidylserine (dihexadecanoyl, n-C16:0)  (cytosol)
   Genes: CSUB8521_RS07270

34. Phosphatidylserine decarboxylase (n-C16:0) (PSD160), EC 4.1.1.65
   H+ + phosphatidylserine (dihexadecanoyl, n-C16:0) -> CO2 + phosphatidylethanolamine (dihexadecanoyl, n-C16:0)  (cytosol)
   Genes: CSUB8521_RS03050

35. isotetradecanoyl-1-acylglycerol-3-phosphate O-acyltransferase (ACOAAGPATI14), EC 2.3.1.51
   1-isotetradecanoyl-sn-glycerol 3-phosphate (12-methyl-tridecanoyl, iso-C14) + fa1coa,Iso-C14:0 CoA Isotetradecanoyl-CoA -> CoA + H+ + 1,2-diisotetradecanoyl-sn-glycerol 3-phosphate (12-methyl-tridecanoyl, iso-C14)  (cytosol)
   Genes: CSUB8521_RS03760

36. isotetradecanoyl-phosphatidate cytidylyltransferase (DASYNI14), EC 2.7.7.41
   CTP + H+ + 1,2-diisotetradecanoyl-sn-glycerol 3-phosphate (12-methyl-tridecanoyl, iso-C14) -> CDP-1,2-diisotetradecanoylglycerol (12-methyl-tridecanoyl, iso-C14) + Diphosphate  (cytosol)
   Genes: CSUB8521_RS08740

37. isotetradecanoyl-CDPdiacylglycerolsn-glycerol-3-phosphate 3-phosphatidyltransferase (PGSAI14), EC 2.7.8.5
   CDP-1,2-diisotetradecanoylglycerol (12-methyl-tridecanoyl, iso-C14) + Glycerol 3-phosphate -> CMP + H+ + Phosphatidylglycerophosphate (12-methyltridecanoyl, iso-C14)  (cytosol)
   Genes: CSUB8521_RS03315

38. isotetradecanoyl-Phosphatidylglycerophosphate phosphohydrolase (PGPPI14), EC 3.1.3.27
   H2O + Phosphatidylglycerophosphate (12-methyltridecanoyl, iso-C14) -> Phosphatidylglycerol (12-methyltridecanoyl, iso-C14) + phosphate  (cytosol)
   Genes: CSUB8521_RS01250

39. isotetradecanoyl-CDPdiacylglycerol-serine O-phosphatidyltransferase (PSSAI14), EC 2.7.8.8
   CDP-1,2-diisotetradecanoylglycerol (12-methyl-tridecanoyl, iso-C14) + L-serine -> CMP + H+ + Phosphatidylserine (12-methyl-tridecanoyl, iso-C14)  (cytosol)
   Genes: CSUB8521_RS07270

40. isotetradecanoyl-phosphatidylserine decarboxylase (PSDI14), EC 4.1.1.65
   H+ + Phosphatidylserine (12-methyl-tridecanoyl, iso-C14) -> CO2 + Phosphatidylethanolamine (12-methyl-tridecanoyl, iso-C14)  (cytosol)
   Genes: CSUB8521_RS03050

41. isotetradecanoyl-glycerol-3-phosphate O-acyltransferase (G3PATI14), EC 2.3.1.15
   Glycerol 3-phosphate + H+ + fa1coa,Iso-C14:0 CoA Isotetradecanoyl-CoA -> 1-isotetradecanoyl-sn-glycerol 3-phosphate (12-methyl-tridecanoyl, iso-C14) + CoA  (cytosol)
   Genes: CSUB8521_RS07605 and CSUB8521_RS00920

42. isopentadecanoyl-1-acylglycerol-3-phosphate O-acyltransferase (ACOAAGPATI15), EC 2.3.1.51
   1-isopentadecanoyl-sn-glycerol 3-phosphate (13-methyl-tetradecanoyl, iso-C15) + fa3coa,Iso-C15:0 CoA Isopentadecanoyl-CoA -> CoA + H+ + 1,2-diisopentadecanoyl-sn-glycerol 3-phosphate (13-methyl-tetradecanoyl, iso-C15)  (cytosol)
   Genes: CSUB8521_RS03760

43. isopentadecanoyl-phosphatidate cytidylyltransferase (DASYNI15), EC 2.7.7.41
   CTP + H+ + 1,2-diisopentadecanoyl-sn-glycerol 3-phosphate (13-methyl-tetradecanoyl, iso-C15) -> CDP-1,2-diisopentadecanoylglycerol (13-methyl-tetradecanoyl, iso-C15) + Diphosphate  (cytosol)
   Genes: CSUB8521_RS08740

44. isopentadecanoyl-CDPdiacylglycerolsn-glycerol-3-phosphate 3-phosphatidyltransferase (PGSAI15), EC 2.7.8.5
   CDP-1,2-diisopentadecanoylglycerol (13-methyl-tetradecanoyl, iso-C15) + Glycerol 3-phosphate -> CMP + H+ + Phosphatidylglycerophosphate (13-methyltetradecanoyl, iso-C15)  (cytosol)
   Genes: CSUB8521_RS03315

45. isopentadecanoyl-Phosphatidylglycerophosphate phosphohydrolase (PGPPI15), EC 3.1.3.27
   H2O + Phosphatidylglycerophosphate (13-methyltetradecanoyl, iso-C15) -> Phosphatidylglycerol (13-methyltetradecanoyl, iso-C15) + phosphate  (cytosol)
   Genes: CSUB8521_RS01250

46. isopentadecanoyl-CDPdiacylglycerol-serine O-phosphatidyltransferase (PSSAI15), EC 2.7.8.8
   CDP-1,2-diisopentadecanoylglycerol (13-methyl-tetradecanoyl, iso-C15) + L-serine -> CMP + H+ + Phosphatidylserine (13-methyl-tetradecanoyl, iso-C15)  (cytosol)
   Genes: CSUB8521_RS07270

47. isopentadecanoyl-phosphatidylserine decarboxylase (PSDI15), EC 4.1.1.65
   H+ + Phosphatidylserine (13-methyl-tetradecanoyl, iso-C15) -> CO2 + Phosphatidylethanolamine (13-methyl-tetradecanoyl, iso-C15)  (cytosol)
   Genes: CSUB8521_RS03050

48. isopentadecanoyl-glycerol-3-phosphate O-acyltransferase (G3PATI15), EC 2.3.1.15
   Glycerol 3-phosphate + H+ + fa3coa,Iso-C15:0 CoA Isopentadecanoyl-CoA -> 1-isopentadecanoyl-sn-glycerol 3-phosphate (13-methyl-tetradecanoyl, iso-C15) + CoA  (cytosol)
   Genes: CSUB8521_RS00920 and CSUB8521_RS07605

49. isoheptadecanoyl-1-acylglycerol-3-phosphate O-acyltransferase (ACOAAGPATI17), EC 2.3.1.51
   1-isoheptadecanoyl-sn-glycerol 3-phosphate (15-methyl-hexadecanoyl, iso-C17) + fa11coa, Iso-C17:0 CoA Isoheptadecanoyl-CoA -> CoA + 1,2-diisoheptadecanoyl-sn-glycerol 3-phosphate (15-methyl-hexadecanoyl, iso-C17)  (cytosol)
   Genes: CSUB8521_RS03760

50. isoheptadecanoyl-phosphatidate cytidylyltransferase (DASYNI17), EC 2.7.7.41
   CTP + H+ + 1,2-diisoheptadecanoyl-sn-glycerol 3-phosphate (15-methyl-hexadecanoyl, iso-C17) -> CDP-1,2-diisoheptadecanoylglycerol (15-methyl-hexadecanoyl, iso-C17) + Diphosphate  (cytosol)
   Genes: CSUB8521_RS08740

51. isoheptadecanoyl-CDPdiacylglycerolsn-glycerol-3-phosphate 3-phosphatidyltransferase (PGSAI17), EC 2.7.8.5
   CDP-1,2-diisoheptadecanoylglycerol (15-methyl-hexadecanoyl, iso-C17) + Glycerol 3-phosphate -> CMP + H+ + Phosphatidylglycerophosphate (15-methyl-hexadecanoyl, iso-C17)  (cytosol)
   Genes: CSUB8521_RS03315

52. isoheptadecanoyl-Phosphatidylglycerophosphate phosphohydrolase (PGPPI17), EC 3.1.3.27
   H2O + Phosphatidylglycerophosphate (15-methyl-hexadecanoyl, iso-C17) -> Phosphatidylglycerol (15-methyl-hexadecanoyl, iso-C17) + phosphate  (cytosol)
   Genes: CSUB8521_RS01250

53. isoheptadecanoyl-CDPdiacylglycerol-serine O-phosphatidyltransferase (PSSAI17), EC 2.7.8.8
   CDP-1,2-diisoheptadecanoylglycerol (15-methyl-hexadecanoyl, iso-C17) + L-serine -> CMP + H+ + Phosphatidylserine (15-methyl-hexadecanoyl, iso-C17)  (cytosol)
   Genes: CSUB8521_RS07270

54. isoheptadecanoyl-phosphatidylserine decarboxylase (PSDI17), EC 4.1.1.65
   H+ + Phosphatidylserine (15-methyl-hexadecanoyl, iso-C17) -> CO2 + Phosphatidylethanolamine (15-methyl-hexadecanoyl, iso-C17)  (cytosol)
   Genes: CSUB8521_RS03050

55. isoheptadecanoyl-glycerol-3-phosphate O-acyltransferase (G3PATI17), EC 2.3.1.15
   Glycerol 3-phosphate + fa11coa, Iso-C17:0 CoA Isoheptadecanoyl-CoA -> 1-isoheptadecanoyl-sn-glycerol 3-phosphate (15-methyl-hexadecanoyl, iso-C17) + CoA  (cytosol)
   Genes: CSUB8521_RS00920 and CSUB8521_RS07605

56. isohexadecanoyl-1-acylglycerol-3-phosphate O-acyltransferase (ACOAAGPATI16), EC 2.3.1.51
   1-isohexadecanoyl-sn-glycerol 3-phosphate (14-methyl-pentadecanoyl, iso-C16) + fa6coa,Iso-C16:0 CoA Isohexadecanoyl-CoA -> CoA + H+ + 1,2-diisohexadecanoyl-sn-glycerol 3-phosphate (14-methyl-pentadecanoyl, iso-C16)  (cytosol)
   Genes: CSUB8521_RS03760

57. isohexadecanoyl-phosphatidate cytidylyltransferase (DASYNI16), EC 2.7.7.41
   CTP + H+ + 1,2-diisohexadecanoyl-sn-glycerol 3-phosphate (14-methyl-pentadecanoyl, iso-C16) -> CDP-1,2-diisohexadecanoylglycerol (14-methyl-pentadecanoyl, iso-C16) + Diphosphate  (cytosol)
   Genes: CSUB8521_RS08740

58. isohexadecanoyl-CDPdiacylglycerolsn-glycerol-3-phosphate 3-phosphatidyltransferase (PGSAI16), EC 2.7.8.5
   CDP-1,2-diisohexadecanoylglycerol (14-methyl-pentadecanoyl, iso-C16) + Glycerol 3-phosphate -> CMP + H+ + Phosphatidylglycerophosphate (14-methylpentadecanoyl, iso-C16)  (cytosol)
   Genes: CSUB8521_RS03315

59. isohexadecanoyl-Phosphatidylglycerophosphate phosphohydrolase (PGPPI16), EC 3.1.3.27
   H2O + Phosphatidylglycerophosphate (14-methylpentadecanoyl, iso-C16) -> Phosphatidylglycerol (14-methylpentadecanoyl, iso-C16) + phosphate  (cytosol)
   Genes: CSUB8521_RS01250

60. isohexadecanoyl-CDPdiacylglycerol-serine O-phosphatidyltransferase (PSSAI16), EC 2.7.8.8
   CDP-1,2-diisohexadecanoylglycerol (14-methyl-pentadecanoyl, iso-C16) + L-serine -> CMP + H+ + Phosphatidylserine (14-methyl-pentadecanoyl, iso-C16)  (cytosol)
   Genes: CSUB8521_RS07270

61. isohexadecanoyl-phosphatidylserine decarboxylase (PSDI16), EC 4.1.1.65
   H+ + Phosphatidylserine (14-methyl-pentadecanoyl, iso-C16) -> CO2 + Phosphatidylethanolamine (14-methyl-pentadecanoyl, iso-C16)  (cytosol)
   Genes: CSUB8521_RS03050

62. isohexadecanoyl-glycerol-3-phosphate O-acyltransferase (G3PATI16), EC 2.3.1.15
   Glycerol 3-phosphate + H+ + fa6coa,Iso-C16:0 CoA Isohexadecanoyl-CoA -> 1-isohexadecanoyl-sn-glycerol 3-phosphate (14-methyl-pentadecanoyl, iso-C16) + CoA  (cytosol)
   Genes: CSUB8521_RS07605 and CSUB8521_RS00920

63. anteisopentadecanoyl-1-acylglycerol-3-phosphate O-acyltransferase (ACOAAGPATAI15), EC 2.3.1.51
   1-anteisopentadecanoyl-sn-glycerol 3-phosphate (12-methyl-tetradecanoyl, anteiso-C15) + fa4coa,Anteiso-C15:0 CoA Anteisopentadecanoyl-CoA -> CoA + H+ + 1,2-dianteisopentadecanoyl-sn-glycerol 3-phosphate (12-methyl-tetradecanoyl, anteiso-C15)  (cytosol)
   Genes: CSUB8521_RS03760

64. anteisopentadecanoyl-phosphatidate cytidylyltransferase (DASYNAI15), EC 2.7.7.41
   CTP + H+ + 1,2-dianteisopentadecanoyl-sn-glycerol 3-phosphate (12-methyl-tetradecanoyl, anteiso-C15) -> CDP-1,2-dianteisopentadecanoylglycerol (12-methyl-tetradecanoyl, anteiso-C15) + Diphosphate  (cytosol)
   Genes: CSUB8521_RS08740

65. anteisopentadecanoyl-CDPdiacylglycerolsn-glycerol-3-phosphate 3-phosphatidyltransferase (PGSAAI15), EC 2.7.8.5
   CDP-1,2-dianteisopentadecanoylglycerol (12-methyl-tetradecanoyl, anteiso-C15) + Glycerol 3-phosphate -> CMP + H+ + Phosphatidylglycerophosphate (12-methyl-tetradecanoyl, anteiso-C15)  (cytosol)
   Genes: CSUB8521_RS03315

66. anteisopentadecanoyl-Phosphatidylglycerophosphate phosphohydrolase (PGPPAI15), EC 3.1.3.27
   H2O + Phosphatidylglycerophosphate (12-methyl-tetradecanoyl, anteiso-C15) -> Phosphatidylglycerol (12-methyl-tetradecanoyl, anteiso-C15) + phosphate  (cytosol)
   Genes: CSUB8521_RS01250

67. anteisopentadecanoyl-CDPdiacylglycerol-serine O-phosphatidyltransferase (PSSAAI15), EC 2.7.8.8
   CDP-1,2-dianteisopentadecanoylglycerol (12-methyl-tetradecanoyl, anteiso-C15) + L-serine -> CMP + H+ + Phosphatidylserine (12-methyl-tetradecanoyl, anteiso-C15)  (cytosol)
   Genes: CSUB8521_RS07270

68. anteisopentadecanoyl-phosphatidylserine decarboxylase (PSDAI15), EC 4.1.1.65
   H+ + Phosphatidylserine (12-methyl-tetradecanoyl, anteiso-C15) -> CO2 + Phosphatidylethanolamine (12-methyl-tetradecanoyl, anteiso-C15)  (cytosol)
   Genes: CSUB8521_RS03050

69. anteisopentadecanoyl-glycerol-3-phosphate O-acyltransferase (G3PATAI15), EC 2.3.1.15
   fa4coa,Anteiso-C15:0 CoA Anteisopentadecanoyl-CoA + Glycerol 3-phosphate + H+ -> 1-anteisopentadecanoyl-sn-glycerol 3-phosphate (12-methyl-tetradecanoyl, anteiso-C15) + CoA  (cytosol)
   Genes: CSUB8521_RS07605 and CSUB8521_RS00920

70. anteisoheptadecanoyl-1-acylglycerol-3-phosphate O-acyltransferase (ACOAAGPATAI17), EC 2.3.1.51
   1-anteisoheptadecanoyl-sn-glycerol 3-phosphate (14-methyl-hexadecanoyl, anteiso-C17) + fa12coa,Anteiso-C17:0 CoA Anteisoheptadecanoyl-CoA -> CoA + 1,2-dianteisoheptadecanoyl-sn-glycerol 3-phosphate (14-methyl-hexadecanoyl, anteiso-C17)  (cytosol)
   Genes: CSUB8521_RS03760

71. anteisoheptadecanoyl-phosphatidate cytidylyltransferase (DASYNAI17), EC 2.7.7.41
   CTP + H+ + 1,2-dianteisoheptadecanoyl-sn-glycerol 3-phosphate (14-methyl-hexadecanoyl, anteiso-C17) -> CDP-1,2-dianteisoheptadecanoylglycerol (14-methyl-hexadecanoyl, anteiso-C17) + Diphosphate  (cytosol)
   Genes: CSUB8521_RS08740

72. anteisoheptadecanoyl-CDPdiacylglycerolsn-glycerol-3-phosphate 3-phosphatidyltransferase (PGSAAI17), EC 2.7.8.5
   CDP-1,2-dianteisoheptadecanoylglycerol (14-methyl-hexadecanoyl, anteiso-C17) + Glycerol 3-phosphate -> CMP + H+ + Phosphatidylglycerophosphate (14-methyl-hexadecanoyl, anteiso-C17)  (cytosol)
   Genes: CSUB8521_RS03315

73. anteisoheptadecanoyl-Phosphatidylglycerophosphate phosphohydrolase (PGPPAI17), EC 3.1.3.27
   H2O + Phosphatidylglycerophosphate (14-methyl-hexadecanoyl, anteiso-C17) -> Phosphatidylglycerol (14-methyl-hexadecanoyl, anteiso-C17) + phosphate  (cytosol)
   Genes: CSUB8521_RS01250

74. anteisoheptadecanoyl-CDPdiacylglycerol-serine O-phosphatidyltransferase (PSSAAI17), EC 2.7.8.8
   CDP-1,2-dianteisoheptadecanoylglycerol (14-methyl-hexadecanoyl, anteiso-C17) + L-serine -> CMP + H+ + Phosphatidylserine (14-methyl-hexadecanoyl, anteiso-C17)  (cytosol)
   Genes: CSUB8521_RS07270

75. anteisoheptadecanoyl-phosphatidylserine decarboxylase (PSDAI17), EC 4.1.1.65
   H+ + Phosphatidylserine (14-methyl-hexadecanoyl, anteiso-C17) -> CO2 + Phosphatidylethanolamine (14-methyl-hexadecanoyl, anteiso-C17)  (cytosol)
   Genes: CSUB8521_RS03050

76. anteisoheptadecanoyl-glycerol-3-phosphate O-acyltransferase (G3PATAI17), EC 2.3.1.15
   fa12coa,Anteiso-C17:0 CoA Anteisoheptadecanoyl-CoA + Glycerol 3-phosphate -> 1-anteisoheptadecanoyl-sn-glycerol 3-phosphate (14-methyl-hexadecanoyl, anteiso-C17) + CoA  (cytosol)
   Genes: CSUB8521_RS07605 and CSUB8521_RS00920

77. diacylglycerol kinase (n-C12:0) (DAGK120), EC 2.7.1.107
   1,2-Diacyl-sn-glycerol (didodecanoyl, n-C12:0) + ATP -> ADP + H+ + 1,2-didodecanoyl-sn-glycerol 3-phosphate  (cytosol)
   Genes: CSUB8521_RS00265

78. CDP-diacylglycerol synthetase (n-C12:0) (DASYN120), EC 2.7.7.41
   CTP + H+ + 1,2-didodecanoyl-sn-glycerol 3-phosphate -> CDP-1,2-didodecanoylglycerol + Diphosphate  (cytosol)
   Genes: CSUB8521_RS08740

79. Phosphatidylglycerol synthase (n-C12:0) (PGSA120), EC 2.7.8.5
   CDP-1,2-didodecanoylglycerol + Glycerol 3-phosphate -> CMP + H+ + Phosphatidylglycerophosphate (didodecanoyl, n-C12:0)  (cytosol)
   Genes: CSUB8521_RS03315

80. phosphatidylglycerol phosphate phosphatase (n-C14:0) (PGPP120), EC 3.1.3.27
   H2O + Phosphatidylglycerophosphate (didodecanoyl, n-C12:0) -> Phosphatidylglycerol (didodecanoyl, n-C12:0) + phosphate  (cytosol)
   Genes: CSUB8521_RS01250

81. Phosphatidylserine syntase (n-C12:0) (PSSA120), EC 2.7.8.8
   CDP-1,2-didodecanoylglycerol + L-serine -> CMP + H+ + phosphatidylserine (didodecanoyl, n-C12:0)  (cytosol)
   Genes: CSUB8521_RS07270

82. Phosphatidylserine decarboxylase (n-C12:0) (PSD120), EC 4.1.1.65
   H+ + phosphatidylserine (didodecanoyl, n-C12:0) -> CO2 + phosphatidylethanolamine (didodecanoyl, n-C12:0)  (cytosol)
   Genes: CSUB8521_RS03050

83. diacylglycerol kinase (n-C14:0) (DAGK140), EC 2.7.1.107
   1,2-Diacyl-sn-glycerol (ditetradecanoyl, n-C14:0) + ATP -> ADP + H+ + 1,2-ditetradecanoyl-sn-glycerol 3-phosphate  (cytosol)
   Genes: CSUB8521_RS00265

84. diacylglycerol kinase (n-C14:1) (DAGK141), EC 2.7.1.107
   1,2-Diacyl-sn-glycerol (ditetradec-7-enoyl, n-C14:1) + ATP -> ADP + H+ + 1,2-ditetradec-7-enoyl-sn-glycerol 3-phosphate  (cytosol)
   Genes: CSUB8521_RS00265

85. CDP-diacylglycerol synthetase (n-C14:1) (DASYN141), EC 2.7.7.41
   CTP + H+ + 1,2-ditetradec-7-enoyl-sn-glycerol 3-phosphate -> CDP-1,2-ditetradec-7-enoylglycerol + Diphosphate  (cytosol)
   Genes: CSUB8521_RS08740

86. Phosphatidylglycerol synthase (n-C14:1) (PGSA141), EC 2.7.8.5
   CDP-1,2-ditetradec-7-enoylglycerol + Glycerol 3-phosphate -> CMP + H+ + Phosphatidylglycerophosphate (ditetradec-7-enoyl, n-C14:1)  (cytosol)
   Genes: CSUB8521_RS03315

87. phosphatidylglycerol phosphate phosphatase (n-C14:1) (PGPP141), EC 3.1.3.27
   H2O + Phosphatidylglycerophosphate (ditetradec-7-enoyl, n-C14:1) -> Phosphatidylglycerol (ditetradec-7-enoyl, n-C14:1) + phosphate  (cytosol)
   Genes: CSUB8521_RS01250

88. Phosphatidylserine syntase (n-C14:1) (PSSA141), EC 2.7.8.8
   CDP-1,2-ditetradec-7-enoylglycerol + L-serine -> CMP + H+ + phosphatidylserine (ditetradec-7-enoyl, n-C14:1)  (cytosol)
   Genes: CSUB8521_RS07270

89. Phosphatidylserine decarboxylase (n-C14:1) (PSD141), EC 4.1.1.65
   H+ + phosphatidylserine (ditetradec-7-enoyl, n-C14:1) -> CO2 + phosphatidylethanolamine (ditetradec-7-enoyl, n-C14:1)  (cytosol)
   Genes: CSUB8521_RS03050

90. diacylglycerol kinase (n-C16:0) (DAGK160), EC 2.7.1.107
   1,2-Diacyl-sn-glycerol (dihexadecanoyl, n-C16:0) + ATP -> ADP + H+ + 1,2-dihexadecanoyl-sn-glycerol 3-phosphate  (cytosol)
   Genes: CSUB8521_RS00265

91. diacylglycerol kinase (n-C16:1) (DAGK161), EC 2.7.1.107
   1,2-Diacyl-sn-glycerol (dihexadec-9-enoyl, n-C16:1) + ATP -> ADP + H+ + 1,2-dihexadec-9-enoyl-sn-glycerol 3-phosphate  (cytosol)
   Genes: CSUB8521_RS00265

92. CDP-diacylglycerol synthetase (n-C16:1) (DASYN161), EC 2.7.7.41
   CTP + H+ + 1,2-dihexadec-9-enoyl-sn-glycerol 3-phosphate -> CDP-1,2-dihexadec-9-enoylglycerol + Diphosphate  (cytosol)
   Genes: CSUB8521_RS08740

93. Phosphatidylglycerol synthase (n-C16:1) (PGSA161), EC 2.7.8.5
   CDP-1,2-dihexadec-9-enoylglycerol + Glycerol 3-phosphate -> CMP + H+ + Phosphatidylglycerophosphate (dihexadec-9-enoyl, n-C16:1)  (cytosol)
   Genes: CSUB8521_RS03315

94. phosphatidylglycerol phosphate phosphatase (n-C16:1) (PGPP161), EC 3.1.3.27
   H2O + Phosphatidylglycerophosphate (dihexadec-9-enoyl, n-C16:1) -> Phosphatidylglycerol (dihexadec-9-enoyl, n-C16:1) + phosphate  (cytosol)
   Genes: CSUB8521_RS01250

95. Phosphatidylserine syntase (n-C16:1) (PSSA161), EC 2.7.8.8
   CDP-1,2-dihexadec-9-enoylglycerol + L-serine -> CMP + H+ + phosphatidylserine (dihexadec-9-enoyl, n-C16:1)  (cytosol)
   Genes: CSUB8521_RS07270

96. Phosphatidylserine decarboxylase (n-C16:1) (PSD161), EC 4.1.1.65
   H+ + phosphatidylserine (dihexadec-9-enoyl, n-C16:1) -> CO2 + phosphatidylethanolamine (dihexadec-9enoyl, n-C16:1)  (cytosol)
   Genes: CSUB8521_RS03050

97. diacylglycerol kinase (n-C18:0) (DAGK180), EC 2.7.1.107
   1,2-Diacyl-sn-glycerol (dioctadecanoyl, n-C18:0) + ATP -> ADP + H+ + 1,2-dioctadecanoyl-sn-glycerol 3-phosphate  (cytosol)
   Genes: CSUB8521_RS00265

98. diacylglycerol kinase (n-C18:1) (DAGK181), EC 2.7.1.107
   1,2-Diacyl-sn-glycerol (dioctadec-11-enoyl, n-C18:1) + ATP -> ADP + H+ + 1,2-dioctadec-11-enoyl-sn-glycerol 3-phosphate  (cytosol)
   Genes: CSUB8521_RS00265

99. CDP-diacylglycerol synthetase (n-C18:1) (DASYN181), EC 2.7.7.41
   CTP + H+ + 1,2-dioctadec-11-enoyl-sn-glycerol 3-phosphate -> CDP-1,2-dioctadec-11-enoylglycerol + Diphosphate  (cytosol)
   Genes: CSUB8521_RS08740

100. Phosphatidylglycerol synthase (n-C18:1) (PGSA181), EC 2.7.8.5
   CDP-1,2-dioctadec-11-enoylglycerol + Glycerol 3-phosphate -> CMP + H+ + Phosphatidylglycerophosphate (dioctadec-11-enoyl, n-C18:1)  (cytosol)
   Genes: CSUB8521_RS03315

101. phosphatidylglycerol phosphate phosphatase (n-C18:1) (PGPP181), EC 3.1.3.27
   H2O + Phosphatidylglycerophosphate (dioctadec-11-enoyl, n-C18:1) -> Phosphatidylglycerol (dioctadec-11-enoyl, n-C18:1) + phosphate  (cytosol)
   Genes: CSUB8521_RS01250

102. Phosphatidylserine syntase (n-C18:1) (PSSA181), EC 2.7.8.8
   CDP-1,2-dioctadec-11-enoylglycerol + L-serine -> CMP + H+ + phosphatidylserine (dioctadec-11-enoyl, n-C18:1)  (cytosol)
   Genes: CSUB8521_RS07270

103. Phosphatidylserine decarboxylase (n-C18:1) (PSD181), EC 4.1.1.65
   H+ + phosphatidylserine (dioctadec-11-enoyl, n-C18:1) -> CO2 + phosphatidylethanolamine (dioctadec-11-enoyl, n-C18:1)  (cytosol)
   Genes: CSUB8521_RS03050

104. glycerol-3-phosphate acyltransferase (C12:0) (G3PAT120), EC 2.3.1.15
   Dodecanoyl-ACP (n-C12:0ACP) + Glycerol 3-phosphate -> 1-acyl-sn-glycerol 3-phosphate(2-) + acyl carrier protein  (cytosol)
   Genes: (CSUB8521_RS07605 and CSUB8521_RS00920) or CSUB8521_RS01505

105. 1-tetradecanoyl-sn-glycerol 3-phosphate O-acyltransferase (n-C12:0) (AGPAT120), EC 2.3.1.51
   1-acyl-sn-glycerol 3-phosphate(2-) + Dodecanoyl-ACP (n-C12:0ACP) -> acyl carrier protein + 1,2-didodecanoyl-sn-glycerol 3-phosphate  (cytosol)
   Genes: CSUB8521_RS03760

106. glycerol-3-phosphate acyltransferase (C14:0) (G3PAT140), EC 2.3.1.15
   Glycerol 3-phosphate + Myristoyl-ACP (n-C14:0ACP) -> 1-tetradecanoyl-sn-glycerol 3-phosphate + acyl carrier protein  (cytosol)
   Genes: CSUB8521_RS00920 and CSUB8521_RS07605

107. 1-tetradecanoyl-sn-glycerol 3-phosphate O-acyltransferase (n-C14:0) (AGPAT140), EC 2.3.1.51
   1-tetradecanoyl-sn-glycerol 3-phosphate + Myristoyl-ACP (n-C14:0ACP) -> acyl carrier protein + 1,2-ditetradecanoyl-sn-glycerol 3-phosphate  (cytosol)
   Genes: CSUB8521_RS03760

108. glycerol-3-phosphate acyltransferase (C14:1) (G3PAT141), EC 2.3.1.15
   Glycerol 3-phosphate + cis-tetradec-7-enoyl-[acyl-carrier protein] (n-C14:1) -> 1-tetradec-7-enoyl-sn-glycerol 3-phosphate + acyl carrier protein  (cytosol)
   Genes: (CSUB8521_RS07605 and CSUB8521_RS00920) or CSUB8521_RS01505

109. 1-tetradec-7-enoyl-sn-glycerol 3-phosphate O-acyltransferase (n-C14:1) (AGPAT141), EC 2.3.1.51
   1-tetradec-7-enoyl-sn-glycerol 3-phosphate + cis-tetradec-7-enoyl-[acyl-carrier protein] (n-C14:1) -> acyl carrier protein + 1,2-ditetradec-7-enoyl-sn-glycerol 3-phosphate  (cytosol)
   Genes: CSUB8521_RS03760

110. glycerol-3-phosphate acyltransferase (C16:0) (G3PAT160), EC 2.3.1.15
   Glycerol 3-phosphate + Palmitoyl-ACP (n-C16:0ACP) -> 1-hexadecanoyl-sn-glycerol 3-phosphate + acyl carrier protein  (cytosol)
   Genes: (CSUB8521_RS07605 and CSUB8521_RS00920) or CSUB8521_RS01505

111. 1-hexadecanoyl-sn-glycerol 3-phosphate O-acyltransferase (n-C16:0) (AGPAT160), EC 2.3.1.51
   1-hexadecanoyl-sn-glycerol 3-phosphate + Palmitoyl-ACP (n-C16:0ACP) -> acyl carrier protein + 1,2-dihexadecanoyl-sn-glycerol 3-phosphate  (cytosol)
   Genes: CSUB8521_RS03760

112. glycerol-3-phosphate acyltransferase (C16:1) (G3PAT161), EC 2.3.1.15
   Glycerol 3-phosphate + cis-hexadec-9-enoyl-[acyl-carrier protein] (n-C16:1) -> 1-hexadec-9-enoyl-sn-glycerol 3-phosphate + acyl carrier protein  (cytosol)
   Genes: CSUB8521_RS00920 and CSUB8521_RS07605

113. 1-hexadec-7-enoyl-sn-glycerol 3-phosphate O-acyltransferase (n-C16:1) (AGPAT161), EC 2.3.1.51
   1-hexadec-9-enoyl-sn-glycerol 3-phosphate + cis-hexadec-9-enoyl-[acyl-carrier protein] (n-C16:1) -> acyl carrier protein + 1,2-dihexadec-9-enoyl-sn-glycerol 3-phosphate  (cytosol)
   Genes: CSUB8521_RS03760

114. glycerol-3-phosphate acyltransferase (C18:0) (G3PAT180), EC 2.3.1.15
   Glycerol 3-phosphate + Octadecanoyl-ACP (n-C18:0ACP) -> 1-octadecanoyl-sn-glycerol 3-phosphate + acyl carrier protein  (cytosol)
   Genes: CSUB8521_RS07605 and CSUB8521_RS00920

115. 1-octadecanoyl-sn-glycerol 3-phosphate O-acyltransferase (n-C18:0) (AGPAT180), EC 2.3.1.51
   1-octadecanoyl-sn-glycerol 3-phosphate + Octadecanoyl-ACP (n-C18:0ACP) -> acyl carrier protein + 1,2-dioctadecanoyl-sn-glycerol 3-phosphate  (cytosol)
   Genes: CSUB8521_RS03760

116. glycerol-3-phosphate acyltransferase (C18:1) (G3PAT181), EC 2.3.1.15
   Glycerol 3-phosphate + cis-octadec-11-enoyl-[acyl-carrier protein] (n-C18:1) -> 1-octadec-11-enoyl-sn-glycerol 3-phosphate + acyl carrier protein  (cytosol)
   Genes: CSUB8521_RS00920 and CSUB8521_RS07605

117. 1-octadec-7-enoyl-sn-glycerol 3-phosphate O-acyltransferase (n-C18:1) (AGPAT181), EC 2.3.1.51
   1-octadec-11-enoyl-sn-glycerol 3-phosphate + cis-octadec-11-enoyl-[acyl-carrier protein] (n-C18:1) -> acyl carrier protein + 1,2-dioctadec-11-enoyl-sn-glycerol 3-phosphate  (cytosol)
   Genes: CSUB8521_RS03760

118. glycerol-3-phosphate cytidylyltransferase (G3PCT), EC 2.7.7.39
   CTP + Glycerol 3-phosphate + H+ -> CDPglycerol + Diphosphate  (cytosol)
   Genes: CSUB8521_RS01550

119. Glycerol-3-Phosphate Dehydrogenase (NAD) (G3PD1), EC 1.1.1.94
   Glycerol 3-phosphate + NAD+ <-> Dihydroxyacetone phosphate + H+ + NADH  (cytosol)
   Genes: CSUB8521_RS06955

120. glycerol-3-phosphate dehydrogenase (NADP) (G3PD2), EC 1.1.1.94
   Glycerol 3-phosphate + NADP+ -> Dihydroxyacetone phosphate + H+ + NADPH  (cytosol)
   Genes: CSUB8521_RS06955

121. anteisoheptadecanoyl-Diacylglycerol kinase (IAHDGK), EC 2.7.1.107
   1,2-Dianteisoheptadecanoyl-sn-glycerol + ATP -> ADP + H+ + 1,2-dianteisoheptadecanoyl-sn-glycerol 3-phosphate (14-methyl-hexadecanoyl, anteiso-C17)  (cytosol)
   Genes: CSUB8521_RS00265

122. anteisopentadecanoyl-Diacylglycerol kinase (IAPDGK), EC 2.7.1.107
   1,2-Dianteisopentadecanoyl-sn-glycerol + ATP -> ADP + H+ + 1,2-dianteisopentadecanoyl-sn-glycerol 3-phosphate (12-methyl-tetradecanoyl, anteiso-C15)  (cytosol)
   Genes: CSUB8521_RS00265

123. isoheptadecanoyl-Diacylglycerol kinase (IHDGK), EC 2.7.1.107
   1,2-Diisoheptadecanoyl-sn-glycerol + ATP -> ADP + H+ + 1,2-diisoheptadecanoyl-sn-glycerol 3-phosphate (15-methyl-hexadecanoyl, iso-C17)  (cytosol)
   Genes: CSUB8521_RS00265

124. isohexadecanoyl-Diacylglycerol kinase (IHXDGK), EC 2.7.1.107
   1,2-Diisohexadecanoyl-sn-glycerol + ATP -> ADP + H+ + 1,2-diisohexadecanoyl-sn-glycerol 3-phosphate (14-methyl-pentadecanoyl, iso-C16)  (cytosol)
   Genes: CSUB8521_RS00265

125. isopentadecanoyl-Diacylglycerol kinase (IPDGK), EC 2.7.1.107
   1,2-Diisopentadecanoyl-sn-glycerol + ATP -> ADP + H+ + 1,2-diisopentadecanoyl-sn-glycerol 3-phosphate (13-methyl-tetradecanoyl, iso-C15)  (cytosol)
   Genes: CSUB8521_RS00265

126. isotetradecanoyl-Diacylglycerol kinase (ITDGK), EC 2.7.1.107
   1,2-Diisotetradecanoyl-sn-glycerol + ATP -> ADP + H+ + 1,2-diisotetradecanoyl-sn-glycerol 3-phosphate (12-methyl-tridecanoyl, iso-C14)  (cytosol)
   Genes: CSUB8521_RS00265